yl_cyto_manipulated (erik40021/Modeling_iGEM): Anaplerotic reactions
Organism: an organism or community that the file does not name
6 reactions.

reaction | equation | compartment | EC | gene rule | PMID
pyruvate carboxylase | ATP + Bicarbonate + Pyruvate → H + Phosphate + ADP + Oxaloacetate | cytoplasm | 6.4.1.1 | - | -
phosphoenolpyruvate carboxykinase | ATP + Oxaloacetate → ADP + CO2 + Phosphoenolpyruvate | cytoplasm | 4.1.1.49 | - | -
Isocitrate lyase | Isocitrate → Glyoxylate + Succinate | cytoplasm | 4.1.3.1 | - | -
malate synthase | Acetyl_CoA + H2O + Glyoxylate → H + Coenzyme_A + L_Malate | peroxisome | 2.3.3.9 | - | -
malic enzyme NAD mitochondrial | NAD+ + L_Malate → Nicotinamide adenine dinucleotide reduced + CO2 + Pyruvate | mitochondrion | 1.1.1.38, 1.1.1.39 | - | -
malic enzyme NADP mitochondrial | NADP+ + L_Malate → Nicotinamide adenine dinucleotide phosphate reduced + CO2 + Pyruvate | mitochondrion | 1.1.1.40 | - | -